A KEGG organism pathway
Organism: Klebsiella pneumoniae subsp. pneumoniae MGH 78578 (serotype K52) (Prokaryotes > Bacteria > Enterobacteria > Klebsiella)
Projected from a reference pathway through KEGG orthologs, so not all of it need apply to this organism.

[Reaction sequence 1 (genes listed for only part of it)]
1) Sulfur-carrier protein => Adenylyl-[sulfur-carrier protein]. Sulfur-carrier protein + ATP <=> Adenylyl-[sulfur-carrier protein] + Diphosphate (R07459, EC 2.7.7.73). Catalysed by sulfur carrier protein ThiS adenylyltransferase: thiF (KPN_04374).
2) Adenylyl-[sulfur-carrier protein] => Thiocarboxy-[sulfur-carrier protein]. [Enzyme]-S-sulfanylcysteine + Adenylyl-[sulfur-carrier protein] + Reduced acceptor <=> AMP + Thiocarboxy-[sulfur-carrier protein] + [Enzyme]-cysteine + Acceptor (R07461, EC 2.8.1.4). Catalysed by tRNA uracil 4-sulfurtransferase: thiI (KPN_00375).
3) New starting compound: L-Tyrosine => Iminoglycine. L-Tyrosine + S-Adenosyl-L-methionine + Reduced acceptor <=> Iminoglycine + 4-Cresol + 5'-Deoxyadenosine + L-Methionine + Acceptor (R10246, EC 4.1.99.19). Catalysed by 2-iminoacetate synthase: thiH (KPN_04371).
4) 1-Deoxy-D-xylulose 5-phosphate + Iminoglycine + Thiocarboxy-[sulfur-carrier protein] => 2-[(2R,5Z)-2-Carboxy-4-methylthiazol-5(2H)-ylidene]ethyl phosphate. 1-Deoxy-D-xylulose 5-phosphate + Iminoglycine + Thiocarboxy-[sulfur-carrier protein] <=> 2-[(2R,5Z)-2-Carboxy-4-methylthiazol-5(2H)-ylidene]ethyl phosphate + Sulfur-carrier protein + 2 H2O (R10247, EC 2.8.1.10). Catalysed by thiazole synthase: thiG (KPN_04372).
5) 2-[(2R,5Z)-2-Carboxy-4-methylthiazol-5(2H)-ylidene]ethyl phosphate => 2-(2-Carboxy-4-methylthiazol-5-yl)ethyl phosphate. Reaction R09977. No gene is listed for this step.
6) New starting compound: Aminoimidazole ribotide => 4-Amino-2-methyl-5-(phosphooxymethyl)pyrimidine. Aminoimidazole ribotide + S-Adenosyl-L-methionine <=> 4-Amino-2-methyl-5-(phosphooxymethyl)pyrimidine + 5'-Deoxyadenosine + L-Methionine + Formate + CO (R03472, EC 4.1.99.17). Catalysed by phosphomethylpyrimidine synthase: thiC (KPN_04376).
7) 4-Amino-2-methyl-5-(phosphooxymethyl)pyrimidine => 4-Amino-5-hydroxymethyl-2-methylpyrimidine diphosphate. ATP + 4-Amino-2-methyl-5-(phosphooxymethyl)pyrimidine <=> ADP + 4-Amino-5-hydroxymethyl-2-methylpyrimidine diphosphate (R04509, EC 2.7.4.7). Catalysed by hydroxymethylpyrimidine/phosphomethylpyrimidine kinase: thiD (KPN_02550).
8) 4-Amino-5-hydroxymethyl-2-methylpyrimidine diphosphate + 2-(2-Carboxy-4-methylthiazol-5-yl)ethyl phosphate => Thiamin monophosphate. 4-Amino-5-hydroxymethyl-2-methylpyrimidine diphosphate + 2-(2-Carboxy-4-methylthiazol-5-yl)ethyl phosphate <=> Thiamin monophosphate + Diphosphate + CO2 (R10712, EC 2.5.1.3). Catalysed by thiamine-phosphate pyrophosphorylase: thiE (KPN_04375).
9) Thiamin monophosphate => Thiamin diphosphate. ATP + Thiamin monophosphate <=> ADP + Thiamin diphosphate (R00617, EC 2.7.4.16). Catalysed by thiamine-monophosphate kinase: thiL (KPN_00369).

[Reaction sequence 2]
1) 5-(2-Hydroxyethyl)-4-methylthiazole => 4-Methyl-5-(2-phosphooxyethyl)thiazole. ATP + 5-(2-Hydroxyethyl)-4-methylthiazole <=> ADP + 4-Methyl-5-(2-phosphooxyethyl)thiazole (R04448, EC 2.7.1.50). Catalysed by hydroxyethylthiazole kinase: thiM (KPN_02551).
2) New starting compound: 4-Amino-5-hydroxymethyl-2-methylpyrimidine => 4-Amino-2-methyl-5-(phosphooxymethyl)pyrimidine. ATP + 4-Amino-5-hydroxymethyl-2-methylpyrimidine <=> ADP + 4-Amino-2-methyl-5-(phosphooxymethyl)pyrimidine (R03471, EC 2.7.1.49). Catalysed by hydroxymethylpyrimidine/phosphomethylpyrimidine kinase: thiD.
3) 4-Amino-2-methyl-5-(phosphooxymethyl)pyrimidine => 4-Amino-5-hydroxymethyl-2-methylpyrimidine diphosphate. Reaction R04509 (thiD), as in step 7 of reaction sequence 1.
4) 4-Amino-5-hydroxymethyl-2-methylpyrimidine diphosphate + 4-Methyl-5-(2-phosphooxyethyl)thiazole => Thiamin monophosphate. 4-Amino-5-hydroxymethyl-2-methylpyrimidine diphosphate + 4-Methyl-5-(2-phosphooxyethyl)thiazole <=> Diphosphate + Thiamin monophosphate (R03223, EC 2.5.1.3). Catalysed by thiamine-phosphate pyrophosphorylase: thiE.

[Further reactions]
Thiamin monophosphate => Thiamine. Thiamin monophosphate + H2O <=> Thiamine + Orthophosphate (R02135, EC 3.1.3.1, 3.1.3.100). Catalysed by alkaline phosphatase: phoA (KPN_00327); ribosome biogenesis GTPase / thiamine phosphate phosphatase: yjeQ (KPN_04558).
Thiamin diphosphate => Thiamin monophosphate. Thiamin diphosphate + H2O <=> Thiamin monophosphate + Orthophosphate (R00615, EC 3.6.1.-). Catalysed by ribosome biogenesis GTPase / thiamine phosphate phosphatase: yjeQ.
Thiamin diphosphate => Thiamin triphosphate. Thiamin diphosphate + ADP <=> Thiamin triphosphate + AMP (R11319, EC 2.7.4.3). Catalysed by adenylate kinase: adk (KPN_00456).
Thiamine => 4-Amino-5-hydroxymethyl-2-methylpyrimidine + 5-(2-Hydroxyethyl)-4-methylthiazole. Thiamine + H2O <=> 4-Amino-5-hydroxymethyl-2-methylpyrimidine + 5-(2-Hydroxyethyl)-4-methylthiazole + H+ (R02133, EC 3.5.99.2). Catalysed by thiaminase (transcriptional activator TenA): KPN_01727, KPN_01799.
Thiamine => Thiamin monophosphate. ATP + Thiamine <=> ADP + Thiamin monophosphate (R02134, EC 2.7.1.89). Catalysed by thiamine kinase: ycfN (KPN_01103).
4-Amino-5-aminomethyl-2-methylpyrimidine => 4-Amino-5-hydroxymethyl-2-methylpyrimidine. 4-Amino-5-aminomethyl-2-methylpyrimidine + H2O <=> 4-Amino-5-hydroxymethyl-2-methylpyrimidine + Ammonia (R09993, EC 3.5.99.2). Catalysed by thiaminase (transcriptional activator TenA): KPN_01727, KPN_01799.
D-Glyceraldehyde 3-phosphate + Pyruvate => 1-Deoxy-D-xylulose 5-phosphate. Pyruvate + D-Glyceraldehyde 3-phosphate <=> 1-Deoxy-D-xylulose 5-phosphate + CO2 (R05636, EC 2.2.1.7). Catalysed by 1-deoxy-D-xylulose-5-phosphate synthase: dxs (KPN_00372).
[Enzyme]-cysteine + L-Cysteine => [Enzyme]-S-sulfanylcysteine. [Enzyme]-cysteine + L-Cysteine <=> [Enzyme]-S-sulfanylcysteine + L-Alanine (R07460, EC 2.8.1.7). Catalysed by cysteine desulfurase: iscS (KPN_02862).

This pathway is Thiamine metabolism - Klebsiella pneumoniae subsp. pneumoniae MGH 78578 (serotype K52).
KEGG pathway kpn00730
Class: Metabolism > Metabolism of cofactors and vitamins

[Modules complete in this genome]
Thiamine biosynthesis, prokaryotes, AIR (+ DXP/tyrosine) => TMP/TPP (M00127)
Thiamine salvage pathway, HMP/HET => TMP (M00899)
